# Ribosome - Chlamydia abortus S26/3
KEGG pathway cab03010
Organism: Chlamydia abortus S26/3 (Prokaryotes > Bacteria > Chlamydiota > Chlamydia)
Genes are placed on KEGG's reference pathway by orthology. The organism may not use every step.
Class: Genetic Information Processing > Translation

Genes:
16S_rRNA: 16S ribosomal RNA [K01977]
23S_rRNA: 23S ribosomal RNA [K01980]
5S_rRNA: 5S ribosomal RNA [K01985]
rpsA (CAB453): 30s ribosomal protein S1 [K02945]
rpsB (CAB047): putative 30s ribosomal protein s2 [K02967]
rpsC (CAB099): 30S ribosomal protein s3 [K02982]
CAB011: putative 30s ribosomal protein s4 [K02986]
rpsE (CAB108): putative 30S ribosomal protein s5 [K02988]
rpsF (CAB787): putative 30S ribosomal protein S6 [K02990]
rpsG (CAB187): 30s ribosomal protein s7 [K02992]
rpsH (CAB105): putative 30S ribosomal protein s8 [K02994]
rpsI (CAB519): 30s ribosomal protein s9 [K02996]
rpsJ (CAB189): 30S ribosomal protein s10 [K02946]
rpsK (CAB112): putative 30s ribosomal protein s11 [K02948]
CAB186: putative 30S ribosomal protein s12 [K02950]
rpsM (CAB111): putative 30s ribosomal protein s13 [K02952]
rpsN (CAB802): 30S ribosomal protein S14 [K02954]
rpsO (CAB729): 30S ribosomal protein S15 [K02956]
rpsP (CAB627A): 30s ribosomal protein s16 [K02959]
rpsQ (CAB101): putative 30S ribosomal protein s17 [K02961]
rpsR (CAB786): 30S ribosomal protein S18 [K02963]
rpsS (CAB097): putative 30S ribosomal protein s19 [K02965]
rpsT (CAB973): 30s ribosomal protein S20 [K02968]
rpsU (CAB317): 30s ribosomal protein s21 [K02970]
rplA (CAB664): putative 50S ribosomal protein L1 [K02863]
rplB (CAB096): putative 50S ribosomal protein l2 [K02886]
rplC (CAB093): putative 50s ribosomal protein [K02906]
rplD (CAB094): putative 50S ribosomal protein l4 [K02926]
rplE (CAB104): putative 50S ribosomal protein l5 [K02931]
rplF (CAB106): putative 50S ribosomal protein l6 [K02933]
rplI (CAB785): 50S ribosomal protein L9 [K02939]
rplJ (CAB663): putative 50S ribosomal protein L10 [K02864]
rplK (CAB665): putative 50S ribosomal protein L11 [K02867]
rplL (CAB662): putative 50S ribosomal protein L7/L12 [K02935]
rplM (CAB518): 50s ribosomal protein l13 [K02871]
rplN (CAB102): putative 50S ribosomal protein l14 [K02874]
rplO (CAB109): putative 50S ribosomal protein l15 [K02876]
rplP (CAB100): putative 50S ribosomal protein l16 [K02878]
rplQ (CAB114): putative 50s ribosomal protein l17 [K02879]
rplR (CAB107): putative 50s ribosomal protein l18 [K02881]
rplS (CAB626): 50S ribosomal protein L19 [K02884]
rplT (CAB737): 50S ribosomal protein L20 [K02887]
rplU (CAB192): putative 50s ribosomal protein l21 [K02888]
rplV (CAB098): putative 50S ribosomal protein l22 [K02890]
rplW (CAB095): putative 50S ribosomal protein l23 [K02892]
rplX (CAB103): putative 50S ribosomal protein l24 [K02895]
rplY (CAB789): putative 50S ribosomal protein L25 [K02897]
epmA (CAB193): 50s ribosomal protein l27 [K02899]
rpmB (CAB441): 50s ribosomal protein l28 [K02902]
rpmC (CAB100A): 50s ribosomal protein l29 [K02904]
rpmE (CAB631): 50S ribosomal protein L31 type [K02909]
rpmF (CAB778): 50S ribosomal protein L32 [K02911]
rpmG (CAB513): 50s ribosomal protein l33 [K02913]
rpmI (CAB738): 50S ribosomal protein L35 [K02916]
rpmJ (CAB803): ribosomal protein L36 [K02919]
